Path2Models BMID000000141007: Retinol metabolism
Organism: Bradyrhizobium sp. (strain ORS278)
2 reactions and 10 genes.
The model assigns no subsystems; reactions are grouped by the KEGG pathway of their KEGG reaction, so a group may be only a fragment of its pathway. Arrows are two-way because the pipeline did not curate directions.

1. retinol:NAD+ oxidoreductase (MNXR4592_i), EC 1.1.1.1, 1.1.1.105
   H(+) + NADH(2-) + retinal <=> all-trans-retinol + NAD(+)  (intracellular)
   Genes: BRADO0250 or BRADO0921 or BRADO2457 or BRADO2866 or BRADO3321 or BRADO4151 or BRADO4353 or BRADO5308 or BRADO5486 or BRADO6611
   KEGG R02124

2. retinol: NADP+ oxidoreductase (MNXR4593_i), EC 1.1.1.-, 1.1.1.105, 1.1.1.300
   H(+) + retinal + NADPH <=> all-trans-retinol + NADP(+)  (intracellular)
   Genes: BRADO0250 or BRADO0921 or BRADO2457 or BRADO2866 or BRADO3321 or BRADO4151 or BRADO4353 or BRADO5308 or BRADO5486 or BRADO6611
   KEGG R08379